KBase model GCF_001558935.1: Transport, Vacuolar
Organism: Citrobacter amalonaticus
3 reactions and 2 genes.
The model file names no subsystems; reactions are grouped by the subsystem or pathway that their identifiers have in BiGG, VMH, KEGG or MetaCyc, so a group may be only a fragment of its pathway.

- H2O [cytosol] → H2O [extracellular space]. H2Ot5, no gene assigned.
- L-Glutamate [extracellular space] + H+ [extracellular space] ⇌ L-Glutamate [cytosol] + H+ [cytosol]. GLUt2, encoded by AL524_RS05360.
- L-Lysine [cytosol] + H+ [extracellular space] ⇌ L-Lysine [extracellular space] + H+ [cytosol]. L-lysine transport out via proton antiport reversible, encoded by AL524_RS05750.